pyrimidine deoxyribonucleotides de novo biosynthesis I in Mycosarcoma maydis
Subsystem of Ustilago Maydis Genome-Scale Metabolic Model (iAMB-RWTH-Aachen/Ustilago_maydis-GEM), a genome-scale metabolic model of Mycosarcoma maydis. It holds 3 reactions and 6 genes.

1. UDPREDUCT-RXN, EC 1.17.4.1
   UDP + a reduced thioredoxin => dUDP + an oxidized thioredoxin + H2O  (cytoplasm)
   Genes: (um11750) or (um06368)

2. ATP:nucleoside-diphosphate phosphatransferase, EC 2.7.4.6
   dUDP + ATP => dUTP + ADP  (cytoplasm)
   Genes: (um10598) or (um11739) or (um02967)

3. dUTP nucleotidohydrolase, EC 3.6.1.19, 3.6.1.23
   dUTP + H2O => H+ + dUMP + diphosphate  (cytoplasm)
   Genes: um11502